Retinol metabolism in Hahella chejuensis (strain KCTC 2396)
Subsystem of Path2Models BMID000000141865, a genome-scale metabolic model of Hahella chejuensis (strain KCTC 2396). It holds 3 reactions and 3 genes.
The model assigns no subsystems; reactions are grouped by the KEGG pathway of their KEGG reaction, so a group may be only a fragment of its pathway. Arrows are two-way because the pipeline did not curate directions.

- H(+) + NADH(2-) + retinal <-> all-trans-retinol + NAD(+) in the intracellular. retinol:NAD+ oxidoreductase (EC 1.1.1.1, 1.1.1.105), encoded by HCH_01446 or HCH_05054.
- H(+) + retinal + NADPH <-> all-trans-retinol + NADP(+) in the intracellular. retinol: NADP+ oxidoreductase (EC 1.1.1.-, 1.1.1.105, 1.1.1.300), encoded by HCH_01446 or HCH_05054.
- H2O + all-trans-retinyl palmitate <-> H(+) + palmitate + all-trans-retinol in the intracellular. retinyl-palmitate palmitohydrolase (EC 3.1.1.-, 3.1.1.1, 3.1.1.13, 3.1.1.21, 3.1.1.3, 3.1.1.64), encoded by MetaCyc_GHAL_4631_MONOMER.